One subsystem of SRR9275534.asm1 (Gibbons-Lab/2021_microbiome_course_data), a genome-scale metabolic model of an organism or community that the file does not name: 15 reactions and 14 genes.
The model file names no subsystems; reactions are grouped by the subsystem or pathway that their identifiers have in BiGG, VMH, KEGG or MetaCyc, so a group may be only a fragment of its pathway.

reaction | equation | compartment | EC | gene rule | PMID
AAAN | Acetaldehyde + Acetyl-CoA + H+ + NADH <-> S-acetoin + CoA + NAD+ | cytosol | - | k141_127_31 | -
Alcohol dehydrogenase (butanol) NADP depnedent | Butanol + NADP+ -> Butanal + H+ + NADPH | cytosol | 1.1.1.-, 1.1.1.1, 1.1.1.188, 1.1.1.2, 1.1.1.21 | k141_112_5 | -
Butanol synthase | Butanal + H+ + NADH <-> 1-Butanol + NAD+ | cytosol | 1.1.1.- | k141_104_2 or k141_112_5 or k141_181_106 | -
Butanol synthase (NADPH) | Butanal + H+ + NADPH -> 1-Butanol + NADP+ | cytosol | 1.1.1.-, 1.1.1.1, 1.1.1.188, 1.1.1.2, 1.1.1.21 | k141_112_5 | -
3-HYDROXYBUTYRATE-DEHYDROGENASE-RXN | (R)-3-Hydroxybutanoate + NAD+ <-> Acetoacetate + H+ + NADH | cytosol | 1.1.1.30 | k141_297_2 | -
R R  butanediol dehydrogenase | R R 2 3 Butanediol + NAD+ <-> R Acetoin + H+ + NADH | cytosol | 1.1.1.4 | k141_121_24 | -
Acetoin dehydrogenase | R Acetoin + NAD+ -> Diacetyl + H+ + NADH | cytosol | 1.1.1.303 | k141_296_28 | -
ACTD_1 | Diacetyl + NADH + H+ -> R Acetoin + NAD+ | cytosol | - | k141_65_33 | -
SAOR | Diacetyl + NADH + H+ -> S-acetoin + NAD+ | cytosol | - | k141_65_33 | -
Butyrate kinase | ATP + Butyrate (n-C4:0) <-> ADP + Butanoyl phosphate | cytosol | 2.7.2.7 | k141_122_17 | -
Phosphate butyryltransferase | Butanoyl-CoA + Phosphate <-> Butanoyl phosphate + CoA | cytosol | 2.3.1.19 | k141_122_18 or k141_182_53 | -
HCO3 equilibration reaction | CO2 + H2O <-> H+ + Bicarbonate | cytosol | 4.2.1.1 | k141_127_45 or k141_138_16 (can also be spontaneous) | -
T2ECR | Crotonoyl-CoA + H+ + NADPH -> Butanoyl-CoA + NADP+ | cytosol | - | k141_134_59 | -
BNOCA | Butanoyl-CoA + H+ + NADPH -> Butanal + CoA + NADP+ | cytosol | - | k141_112_5 | -
Butyryl-coA reductase (NADH) | Butanoyl-CoA + H+ + NADH -> Butanal + CoA + NAD+ | cytosol | 1.2.1.10, 1.2.1.57, 1.2.1.87 | k141_112_5 | -

Genes: k141_127_31, k141_296_28, k141_65_33, k141_112_5, k141_297_2, k141_121_24, k141_104_2, k141_181_106, k141_122_17, k141_127_45, k141_138_16, k141_122_18, k141_182_53, k141_134_59

Subsystem: Butanoate metabolism